One subsystem of MAGs_co_1157 (ParkinsonLab/ChickenGIT_modeling), a genome-scale metabolic model of an organism or community that the file does not name: 5 reactions and 3 genes.

1. pyruvate:thiamin diphosphate acetaldehydetransferase (decarboxylating), EC 2.2.1.6, 4.1.3.18
   H+ + Pyruvate + TPP -> CO2 + 2-Hydroxyethyl-ThPP  (cytosol)
   Genes: MAGs_co_1157_fna24_7573_9219

2. (2R,3S)-3-methylmalate:NAD+ oxidoreductase, EC 1.1.1.85
   NAD + D-erythro-3-Methylmalate -> CO2 + NADH + 2-Oxobutyrate  (cytosol)
   Genes: MAGs_co_1157_fna16_25173_26225

3. Glycerol:NAD+ oxidoreductase, EC 1.1.1.21, 1.1.1.139
   NAD + Glycerol <-> H+ + NADH + D-Glyceraldehyde  (cytosol)
   Genes: MAGs_co_1157_fna35_1146_355

4. 3-Isopropylmalate:NAD+ oxidoreductase, EC 1.1.1.85
   NAD + 3-Isopropylmalate <-> H+ + NADH + 2-isopropyl-3-oxosuccinate  (cytosol)
   Genes: MAGs_co_1157_fna16_25173_26225

5. 3-isopropylmalate dehydrogenase, EC 1.1.1.85
   NAD + 3-Isopropylmalate -> CO2 + NADH + 4MOP  (cytosol)
   Genes: MAGs_co_1157_fna16_25173_26225

Genes: MAGs_co_1157_fna24_7573_9219, MAGs_co_1157_fna16_25173_26225, MAGs_co_1157_fna35_1146_355

Subsystem: butanol and isobutanol biosynthesis (engineered)